One subsystem of Escherichia_albertii_Metacyc (JunGeng/Microbiota-D3), a genome-scale metabolic model of Escherichia albertii: 3 reactions and 4 genes.

reaction | equation | compartment | EC | gene rule | PMID
undecaprenyl-phosphate N-acetylglucosaminyl 1-phosphate transferase;UDP-N-acetylglucosaminemdashundecaprenyl-phosphate N-acetylglucosaminephosphotransferase | di-trans,octa-cis-undecaprenyl phosphate + UDP-N-acetyl-alpha-D-glucosamine => N-acetyl-alpha-D-glucosaminyldiphospho-ditrans,octacis-undecaprenol + UMP | system | 2.7.8.33 | WP_001050963.1 | -
glycerol-3-phosphate cytidylyltransferase | CTP + sn-glycerol 3-phosphate + H+ => CDP-glycerol + diphosphate | system | 2.7.7.39 | WP_044707988.1 or WP_044710398.1 | -
UDP-N-acetylglucosamine 2-epimerase;UDP-N-acetyl glucosamine 2-epimerase | UDP-N-acetyl-alpha-D-glucosamine <=> UDP-N-acetyl-alpha-D-mannosamine | system | 5.1.3.14 | WP_000866668.1 | -

Genes: WP_001050963.1, WP_044707988.1, WP_044710398.1, WP_000866668.1

Subsystem: poly(3-O-beta-D-glucopyranosyl-N-acetylgalactosamine 1-phosphate) wall teichoic acid biosynthesis